KBase model GCF_000224005.2: Amino sugar and nucleotide sugar metabolism
Organism: Marichromatium purpuratum 984
9 reactions and 10 genes.
The model file names no subsystems; reactions are grouped by the subsystem or pathway that their identifiers have in BiGG, VMH, KEGG or MetaCyc, so a group may be only a fragment of its pathway.

1. CDPglucose 4,6-hydro-lyase (rxn01750_c0), EC 4.2.1.45
   CDP-glucose → H2O + CDP-4-dehydro-6-deoxy-D-glucose  (cytosol)
   Genes: MARPU_RS09060
   KEGG R02426

2. UDP-N-acetylmuramate:NADP+ oxidoreductase (rxn02285_c0), EC 1.1.1.158, 1.3.1.98
   NADP + UDP-MurNAc ⇌ NADPH + H+ + UDP-N-acetylglucosamine enolpyruvate  (cytosol)
   Genes: MARPU_RS13960
   KEGG R03192

3. Phosphoenolpyruvate:UDP-N-acetyl-D-glucosamine 1-carboxyvinyl-transferase (rxn00461_c0), EC 2.5.1.7
   UDP-N-acetylglucosamine + Phosphoenolpyruvate ⇌ Phosphate + UDP-N-acetylglucosamine enolpyruvate  (cytosol)
   Genes: MARPU_RS01725
   KEGG R00660

4. Acetyl-CoA:D-glucosamine-1-phosphate N-acetyltransferase (rxn03638_c0), EC 2.3.1.157
   Acetyl-CoA + D-Glucosamine1-phosphate → CoA + H+ + N-Acetyl-D-glucosamine1-phosphate  (cytosol)
   Genes: MARPU_RS00565
   KEGG R05332

5. UTP:N-acetyl-alpha-D-glucosamine-1-phosphate uridylyltransferase (rxn00293_c0), EC 2.7.7.23
   UTP + N-Acetyl-D-glucosamine1-phosphate ⇌ PPi + UDP-N-acetylglucosamine  (cytosol)
   Genes: MARPU_RS00565
   KEGG R00416

6. UDP-N-acetyl-D-glucosamine 2-epimerase (rxn00292_c0), EC 3.2.1.183, 5.1.3.14
   H2O + UDP-N-acetylglucosamine → UDP + N-Acetyl-D-mannosamine  (cytosol)
   Genes: MARPU_RS09145
   KEGG R00414

7. UDP-N-acetyl-D-glucosamine 4-epimerase (rxn00295_c0), EC 5.1.3.2, 5.1.3.7
   UDP-N-acetylglucosamine ⇌ UDP-N-acetyl-D-galactosamine  (cytosol)
   Genes: MARPU_RS00545 and MARPU_RS02470 and MARPU_RS09045 and MARPU_RS14135
   KEGG R00418

8. UDP-N-acetyl-D-glucosamine 2-epimerase (rxn00297_c0), EC 5.1.3.14
   UDP-N-acetylglucosamine ⇌ UDP-N-acetyl-D-mannosamine  (cytosol)
   Genes: MARPU_RS09145
   KEGG R00420

9. D-Glucosamine 1-phosphate 1,6-phosphomutase (rxn01485_c0), EC 5.4.2.10
   D-Glucosamine1-phosphate ⇌ D-Glucosamine phosphate  (cytosol)
   Genes: MARPU_RS11335
   KEGG R02060